One subsystem of AGORA2 Vibrio parahaemolyticus 10329, a genome-scale metabolic model of Vibrio parahaemolyticus 10329, version 2.01: 10 reactions and 13 genes.

1. glutamate racemase, EC 5.1.1.3
   D-Glutamate ⇌ L-glutamate  (cytosol)
   Genes: LG43_RS09505

2. 4-aminobutyrate transaminase, EC 2.6.1.19
   4-Aminobutanoate + 2-Oxoglutarate ⇌ L-glutamate + Succinic semialdehyde  (cytosol)
   Genes: LG43_RS18615 or LG43_RS22750

3. L-Alanine Transaminase, EC 2.6.1.2
   2-Oxoglutarate + L-alanine ⇌ L-glutamate + Pyruvate  (cytosol)

4. Glutamine Synthetase, EC 6.3.1.2
   ATP + L-glutamate + Ammonium → ADP + L-glutamine + H+ + phosphate  (cytosol)
   Genes: LG43_RS10785

5. glutaminase, EC 1.4.1.13, 1.4.7.1, 3.5.1.2, 3.5.1.38, 4.3.3.6, 6.3.4.2, 6.3.5.2, 6.3.5.4, 6.3.5.5
   L-glutamine + H2O → L-glutamate + Ammonium  (cytosol)
   Genes: LG43_RS00115

6. Glutamate Decarboxylase, EC 4.1.1.15
   L-glutamate + H+ → 4-Aminobutanoate + CO2  (cytosol)
   Genes: LG43_RS06025

7. glutamate dehydrogenase (NAD), EC 1.4.1.4
   L-glutamate + H2O + NAD+ → 2-Oxoglutarate + H+ + NADH + Ammonium  (cytosol)
   Genes: LG43_RS04070

8. L-Glutamate:NADP+ oxidoreductase (transaminating), EC 1.4.1.13
   2 L-glutamate + NADP+ ⇌ 2-Oxoglutarate + L-glutamine + H+ + NADPH  (cytosol)
   Genes: (LG43_RS12560 or LG43_RS12550) and (LG43_RS17785 or LG43_RS12565 or LG43_RS12555)

9. 1-pyrroline-5-carboxylate dehydrogenase, EC 1.5.1.12
   1-Pyrroline-5-carboxylate + 2 H2O + NAD+ → L-glutamate + H+ + NADH  (cytosol)
   Genes: LG43_RS22245

10. 1-pyrroline-5-carboxylate dehydrogenase, EC 1.5.1.12
   L-Glutamate 5-semialdehyde + H2O + NAD+ → L-glutamate + 2 H+ + NADH  (cytosol)
   Genes: LG43_RS22245

Subsystem: Glutamate metabolism